Metabolic pathways - Pandoraea vervacti (part 8 of 9)
KEGG pathway pve01100
Organism: Pandoraea vervacti (Prokaryotes > Bacteria > Betaproteobacteria > Pandoraea)
Derived from the reference map by orthology, which does not show that the pathway is active here.

Further reactions:
2-Polyprenyl-3-methyl-6-methoxy-1,4-benzoquinone <=> 2-Polyprenyl-3-methyl-5-hydroxy-6-methoxy-1,4-benzoquinone. 2-Polyprenyl-3-methyl-6-methoxy-1,4-benzoquinone + Reduced acceptor + Oxygen <=> 2-Polyprenyl-3-methyl-5-hydroxy-6-methoxy-1,4-benzoquinone + Acceptor + H2O (R08775, EC 1.14.13.-). Catalysed by 3-demethoxyubiquinol 3-hydroxylase: UC34_21780.
Links Ubiquinol and Ubiquinone. 2 Ubiquinol + Oxygen + 4 H+ <=> 2 Ubiquinone + 2 H2O + 4 H+ (R11325, EC 7.1.1.7). Catalysed by cytochrome bd ubiquinol oxidase subunit I: UC34_02780, UC34_03225, UC34_15705; cytochrome bd ubiquinol oxidase subunit II: UC34_02775, UC34_03230, UC34_15710.
Links Ubiquinol and Ubiquinone. 2 Ubiquinol + Oxygen + 8 H+ <=> 2 Ubiquinone + 2 H2O + 8 H+ (R11335, EC 7.1.1.3). Catalysed by cytochrome o ubiquinol oxidase subunit II: UC34_05315, UC34_17290; cytochrome o ubiquinol oxidase subunit I: UC34_05310, UC34_17285.
meso-2,6-Diaminoheptanedioate <=> UDP-N-acetylmuramoyl-L-alanyl-gamma-D-glutamyl-meso-2,6-diaminopimelate. ATP + UDP-N-acetylmuramoyl-L-alanyl-D-glutamate + meso-2,6-Diaminoheptanedioate <=> ADP + Orthophosphate + UDP-N-acetylmuramoyl-L-alanyl-gamma-D-glutamyl-meso-2,6-diaminopimelate (R02788, EC 6.3.2.13). Catalysed by UDP-N-acetylmuramoyl-L-alanyl-D-glutamate--2,6-diaminopimelate ligase: UC34_21755.
UDP-N-acetylmuramoyl-L-alanyl-gamma-D-glutamyl-meso-2,6-diaminopimelate <=> UDP-N-acetylmuramoyl-L-alanyl-D-glutamyl-6-carboxy-L-lysyl-D-alanyl-D-alanine. ATP + UDP-N-acetylmuramoyl-L-alanyl-gamma-D-glutamyl-meso-2,6-diaminopimelate + D-Alanyl-D-alanine <=> ADP + Orthophosphate + UDP-N-acetylmuramoyl-L-alanyl-D-glutamyl-6-carboxy-L-lysyl-D-alanyl-D-alanine (R04617, EC 6.3.2.10). Catalysed by UDP-N-acetylmuramoyl-tripeptide--D-alanyl-D-alanine ligase: UC34_21750.
UDP-N-acetylmuramoyl-L-alanyl-D-glutamyl-6-carboxy-L-lysyl-D-alanyl-D-alanine <=> Undecaprenyl-diphospho-N-acetylmuramoyl-L-alanyl-D-glutamyl-meso-2,6-diaminopimeloyl-D-alanyl-D-alanine. UDP-N-acetylmuramoyl-L-alanyl-D-glutamyl-6-carboxy-L-lysyl-D-alanyl-D-alanine + di-trans,poly-cis-Undecaprenyl phosphate <=> UMP + Undecaprenyl-diphospho-N-acetylmuramoyl-L-alanyl-D-glutamyl-meso-2,6-diaminopimeloyl-D-alanyl-D-alanine (R05630, EC 2.7.8.13). Catalysed by phospho-N-acetylmuramoyl-pentapeptide-transferase: UC34_21745.
Undecaprenyl-diphospho-N-acetylmuramoyl-L-alanyl-D-glutamyl-meso-2,6-diaminopimeloyl-D-alanyl-D-alanine <=> Undecaprenyl-diphospho-N-acetylmuramoyl-(N-acetylglucosamine)-L-alanyl-D-glutamyl-meso-2,6-diaminopimeloyl-D-alanyl-D-alanine. Undecaprenyl-diphospho-N-acetylmuramoyl-L-alanyl-D-glutamyl-meso-2,6-diaminopimeloyl-D-alanyl-D-alanine + UDP-N-acetyl-alpha-D-glucosamine <=> Undecaprenyl-diphospho-N-acetylmuramoyl-(N-acetylglucosamine)-L-alanyl-D-glutamyl-meso-2,6-diaminopimeloyl-D-alanyl-D-alanine + UDP (R05032, EC 2.4.1.227). Catalysed by UDP-N-acetylglucosamine--N-acetylmuramyl-(pentapeptide) pyrophosphoryl-undecaprenol N-acetylglucosamine transferase: UC34_21730.
alpha,alpha-Trehalose <=> D-Glucose. alpha,alpha-Trehalose + H2O <=> 2 D-Glucose (R00010, EC 3.2.1.28). Catalysed by alpha,alpha-trehalase: treF (UC34_16535).
UDP-glucose <=> alpha,alpha'-Trehalose 6-phosphate. UDP-glucose + alpha-D-Glucose 6-phosphate <=> UDP + alpha,alpha'-Trehalose 6-phosphate (R02737, EC 2.4.1.15). Catalysed by trehalose 6-phosphate synthase: UC34_13590.
alpha,alpha'-Trehalose 6-phosphate <=> alpha,alpha-Trehalose. alpha,alpha'-Trehalose 6-phosphate + H2O <=> alpha,alpha-Trehalose + Orthophosphate (R02778, EC 3.1.3.12). Catalysed by trehalose 6-phosphate phosphatase: UC34_13585.
UDP-glucose <=> Cellulose. UDP-glucose + Cellulose <=> UDP + Cellulose (R02889, EC 2.4.1.12). Catalysed by cellulose synthase (UDP-forming): UC34_13340.
Cellobiose <=> D-Glucose. Cellobiose + H2O <=> 2 D-Glucose (R00306, EC 3.2.1.21). Catalysed by beta-glucosidase: UC34_03930.
Cellodextrin <=> Cellobiose. Cellodextrin + (n-2) H2O <=> (n-2) D-Glucose + Cellobiose (R02887, EC 3.2.1.21). Catalysed by beta-glucosidase: UC34_03930.
beta-D-Glucoside <=> D-Glucose. beta-D-Glucoside + H2O <=> D-Glucose + ROH (R03527, EC 3.2.1.21). Catalysed by beta-glucosidase: UC34_03930.
D-Glucuronolactone <=> D-Glucarate. D-Glucuronolactone + NAD+ + 2 H2O <=> D-Glucarate + NADH + H+ (R02957, EC 1.2.1.3). Catalysed by aldehyde dehydrogenase (NAD+): UC34_06650, UC34_11385, UC34_17115.
D-Glucarate <=> 5-Dehydro-4-deoxy-D-glucarate. D-Glucarate <=> 5-Dehydro-4-deoxy-D-glucarate + H2O (R02752, EC 4.2.1.40). Catalysed by glucarate dehydratase: UC34_15045, UC34_20065.
5-Dehydro-4-deoxy-D-glucarate <=> 2,5-Dioxopentanoate. 5-Dehydro-4-deoxy-D-glucarate <=> 2,5-Dioxopentanoate + H2O + CO2 (R02279, EC 4.2.1.41). Catalysed by 5-dehydro-4-deoxyglucarate dehydratase: UC34_20020.
D-Glucarate <=> 2-Dehydro-3-deoxy-D-glucarate. D-Glucarate <=> 2-Dehydro-3-deoxy-D-glucarate + H2O (R08056, EC 4.2.1.40). Catalysed by glucarate dehydratase: UC34_15045, UC34_20065.
O-Succinyl-L-homoserine <=> L-Homocysteine. O-Succinyl-L-homoserine + Hydrogen sulfide <=> L-Homocysteine + Succinate (R01288, EC 2.5.1.-). Catalysed by O-succinylhomoserine sulfhydrylase: UC34_09470.
Indole-3-acetaldehyde <=> Indole-3-acetate. Indole-3-acetaldehyde + NAD+ + H2O <=> Indole-3-acetate + NADH + H+ (R02678, EC 1.2.1.3). Catalysed by aldehyde dehydrogenase (NAD+): UC34_06650, UC34_11385, UC34_17115.
(Indol-3-yl)acetamide <=> Indole-3-acetate. (Indol-3-yl)acetamide + H2O <=> Indole-3-acetate + Ammonia (R03096, EC 3.5.1.4). Catalysed by amidase: amiE, UC34_13140, UC34_17680.
Benzoyl-CoA <=> Benzoate. ATP + Benzoate + CoA <=> AMP + Diphosphate + Benzoyl-CoA (R01422, EC 6.2.1.25). Catalysed by benzoate-CoA ligase: UC34_17215.
4-Hydroxybenzoyl-CoA <=> 4-Hydroxybenzoate. 4-Hydroxybenzoyl-CoA + H2O <=> 4-Hydroxybenzoate + CoA (R01301, EC 3.1.2.23). Catalysed by 4-hydroxybenzoyl-CoA thioesterase: UC34_16565.
Phenylacetyl-CoA <=> Phenylacetic acid. Phenylacetyl-CoA + H2O <=> Phenylacetic acid + CoA (R09840, EC 3.1.2.-). Catalysed by acyl-CoA thioesterase: UC34_21870.
3-Oxoadipyl-CoA <=> 3-Oxoadipate. Succinyl-CoA + 3-Oxoadipate <=> Succinate + 3-Oxoadipyl-CoA (R02990, EC 2.8.3.6). Catalysed by 3-oxoadipate CoA-transferase, alpha subunit: UC34_03840; 3-oxoadipate CoA-transferase, beta subunit: UC34_03835.
L-Formylkynurenine <=> Formylanthranilate. L-Formylkynurenine + H2O <=> Formylanthranilate + L-Alanine (R03936, EC 3.7.1.3). Catalysed by kynureninase: UC34_17870.
Formylanthranilate <=> Anthranilate. Formylanthranilate + H2O <=> Formate + Anthranilate (R00988, EC 3.5.1.9). Catalysed by arylformamidase: UC34_17865.
Anthranilate <=> L-Kynurenine. L-Kynurenine + H2O <=> Anthranilate + L-Alanine (R00987, EC 3.7.1.3). Catalysed by kynureninase: UC34_17870.
3-Hydroxyanthranilate <=> Cinnavalininate. 2 3-Hydroxyanthranilate + 4 Oxygen <=> Cinnavalininate + 2 Superoxide + 2 Hydrogen peroxide + 2 H+ (R02670, EC 1.11.1.6). Catalysed by catalase: UC34_01795, UC34_04825, UC34_12450.
Nicotinate D-ribonucleotide <=> Nicotinate. Nicotinate D-ribonucleotide + Diphosphate + ADP + Orthophosphate <=> Nicotinate + 5-Phospho-alpha-D-ribose 1-diphosphate + ATP + H2O + H+ (R01724, EC 6.3.4.21). Catalysed by nicotinate phosphoribosyltransferase: UC34_20355.
Nicotinate <=> Nicotinamide. Nicotinamide + H2O <=> Nicotinate + Ammonia (R01268, EC 3.5.1.19). Catalysed by nicotinamidase/pyrazinamidase: UC34_13740.
Nicotinate D-ribonucleotide <=> Nicotinate D-ribonucleoside. Nicotinate D-ribonucleotide + H2O <=> Nicotinate D-ribonucleoside + Orthophosphate (R03346, EC 3.1.3.5). Catalysed by 5'-nucleotidase: UC34_04290; 5'/3'-nucleotidase: UC34_09770.
NAD+ <=> NADP+. ATP + NAD+ <=> ADP + NADP+ (R00104, EC 2.7.1.23). Catalysed by NAD+ kinase: UC34_19730.
NAD+ <=> NADP+. NADPH + NAD+ + H+ <=> NADP+ + NADH + H+ (R13176, EC 7.1.1.1). Catalysed by proton-translocating NAD(P)+ transhydrogenase subunit alpha: UC34_04615, UC34_04620, UC34_06815, UC34_06820, UC34_07830, UC34_07835; proton-translocating NAD(P)+ transhydrogenase subunit beta: UC34_04610, UC34_06825, UC34_07840.
dGDP <=> dGTP. dGTP + Pyruvate <=> dGDP + Phosphoenolpyruvate (R01858, EC 2.7.1.40). Catalysed by pyruvate kinase: UC34_18065.
dGDP <=> dGMP. ATP + dGMP <=> ADP + dGDP (R02090, EC 2.7.4.8). Catalysed by guanylate kinase: UC34_15300.
dCDP <=> dCMP. ATP + dCMP <=> ADP + dCDP (R01665, EC 2.7.4.25). Catalysed by CMP/dCMP kinase: UC34_06345.
L-Alanine <=> Pyruvate. L-Alanine + NAD+ + H2O <=> Pyruvate + Ammonia + NADH + H+ (R00396, EC 1.4.1.1). Catalysed by alanine dehydrogenase: UC34_08455.
L-Alanine <=> L-Aspartate. L-Aspartate <=> L-Alanine + CO2 (R00397, EC 4.1.1.12). Catalysed by aspartate 4-decarboxylase: UC34_07725.
L-Alanine <=> D-Alanine (R00401, EC 5.1.1.1). Catalysed by alanine racemase: UC34_10955.
2,3-Dihydroxytoluene <=> 2-Hydroxy-6-keto-2,4-heptadienoate. 2,3-Dihydroxytoluene + Oxygen <=> 2-Hydroxy-6-keto-2,4-heptadienoate (R04089, EC 1.13.11.2). Catalysed by catechol 2,3-dioxygenase: UC34_07145.
Formate <=> CO2. Formate + NAD+ <=> H+ + CO2 + NADH (R00519, EC 1.17.1.9). Catalysed by formate dehydrogenase major subunit: UC34_07750, UC34_07940, UC34_07945, UC34_11525; formate dehydrogenase iron-sulfur subunit: UC34_07755, UC34_07950, UC34_11520; formate dehydrogenase subunit delta: UC34_07745, UC34_11535; formate dehydrogenase subunit gamma: UC34_07760, UC34_07955, UC34_11515.
Formyl-CoA <=> Oxalyl-CoA. Oxalyl-CoA <=> Formyl-CoA + CO2 (R01908, EC 4.1.1.8). Catalysed by oxalyl-CoA decarboxylase: UC34_07790.
Formyl-CoA + Oxalate <=> Oxalyl-CoA + Formate. Formyl-CoA + Oxalate <=> Formate + Oxalyl-CoA (R07290, EC 2.8.3.16). Catalysed by formyl-CoA transferase: UC34_07795, UC34_07805.
4-Guanidinobutanamide <=> 4-Guanidinobutanoate. 4-Guanidinobutanamide + H2O <=> 4-Guanidinobutanoate + Ammonia (R03180, EC 3.5.1.4). Catalysed by amidase: amiE, UC34_13140, UC34_17680.
L-Arginine <=> D-Arginine (R00567, EC 5.1.1.10). Catalysed by amino-acid racemase: UC34_15390.
D-Arginine <=> 5-Guanidino-2-oxopentanoate. D-Arginine + H2O + Oxygen <=> 5-Guanidino-2-oxopentanoate + Ammonia + Hydrogen peroxide (R02923, EC 1.4.3.3). Catalysed by D-amino-acid oxidase: UC34_02690.
D-Arginine <=> 5-Guanidino-2-oxopentanoate. D-Arginine + 2-Oxo acid <=> 5-Guanidino-2-oxopentanoate + D-Amino acid (R02924, EC 2.6.1.21). Catalysed by D-alanine transaminase: UC34_02455.
L-Arginine <=> Octopine. Octopine + H2O + Acceptor <=> L-Arginine + Pyruvate + Reduced acceptor (R12707). Catalysed by octopine oxidase subunit A: UC34_15580; octopine oxidase subunit B: UC34_15590.
Indole <=> L-Tryptophan. L-Serine + Indole <=> L-Tryptophan + H2O (R00674, EC 4.2.1.20). Catalysed by tryptophan synthase alpha chain: UC34_09440; tryptophan synthase beta chain: UC34_09430.
Pyridoxal phosphate <=> Pyridoxamine phosphate. Pyridoxamine phosphate + H2O + Oxygen <=> Pyridoxal phosphate + Ammonia + Hydrogen peroxide (R00277, EC 1.4.3.5). Catalysed by pyridoxamine 5'-phosphate oxidase: UC34_17770.
Pyridoxamine phosphate <=> Pyridoxamine. ATP + Pyridoxamine <=> ADP + Pyridoxamine phosphate (R02493, EC 2.7.1.35). Catalysed by pyridoxine kinase: UC34_10220.
D-Glucono-1,5-lactone <=> beta-D-Glucose. beta-D-Glucose + NAD+ <=> D-Glucono-1,5-lactone + NADH + H+ (R01520, EC 1.1.1.47). Catalysed by glucose 1-dehydrogenase: UC34_16540.
D-Glucono-1,5-lactone <=> beta-D-Glucose. beta-D-Glucose + NADP+ <=> D-Glucono-1,5-lactone + NADPH + H+ (R01521, EC 1.1.1.47). Catalysed by glucose 1-dehydrogenase: UC34_16540.
D-Gluconic acid <=> 6-Phospho-D-gluconate. ATP + D-Gluconic acid <=> ADP + 6-Phospho-D-gluconate (R01737, EC 2.7.1.12). Catalysed by gluconokinase: UC34_04590.
Androstenedione <=> Androsta-1,4-diene-3,17-dione. Androstenedione + Acceptor <=> Androsta-1,4-diene-3,17-dione + Reduced acceptor (R09884, EC 1.3.99.4). Catalysed by 3-oxosteroid 1-dehydrogenase: UC34_06890.
Androsta-1,4-diene-3,17-dione <=> 9alpha-Hydroxyandrosta-1,4-diene-3,17-dione. Androsta-1,4-diene-3,17-dione + 2 Reduced ferredoxin + 2 H+ + Oxygen <=> 9alpha-Hydroxyandrosta-1,4-diene-3,17-dione + 2 Oxidized ferredoxin + H2O (R09860, EC 1.14.15.30). Catalysed by 3-ketosteroid 9alpha-monooxygenase subunit A: UC34_06920; 3-ketosteroid 9alpha-monooxygenase subunit B: UC34_06905.
3-Hydroxy-9,10-secoandrosta-1,3,5(10)-triene-9,17-dione <=> 3,4-Dihydroxy-9,10-secoandrosta-1,3,5(10)-triene-9,17-dione. 3-Hydroxy-9,10-secoandrosta-1,3,5(10)-triene-9,17-dione + Reduced FMN + Oxygen <=> 3,4-Dihydroxy-9,10-secoandrosta-1,3,5(10)-triene-9,17-dione + FMN + H2O (R09819, EC 1.14.14.12). Catalysed by 3-hydroxy-9,10-secoandrosta-1,3,5(10)-triene-9,17-dione monooxygenase: UC34_06885; 3-hydroxy-9,10-secoandrosta-1,3,5(10)-triene-9,17-dione monooxygenase reductase component: UC34_07050.
3,4-Dihydroxy-9,10-secoandrosta-1,3,5(10)-triene-9,17-dione <=> 3-Hydroxy-5,9,17-trioxo-4,5:9,10-disecoandrosta-1(10),2-dien-4-oate. 3,4-Dihydroxy-9,10-secoandrosta-1,3,5(10)-triene-9,17-dione + Oxygen <=> 3-Hydroxy-5,9,17-trioxo-4,5:9,10-disecoandrosta-1(10),2-dien-4-oate (R04597, EC 1.13.11.25). Catalysed by 3,4-dihydroxy-9,10-secoandrosta-1,3,5(10)-triene-9,17-dione 4,5-dioxygenase: UC34_06925.
3-Hydroxy-5,9,17-trioxo-4,5:9,10-disecoandrosta-1(10),2-dien-4-oate <=> 3-[(3aS,4S,7aS)-7a-Methyl-1,5-dioxo-octahydro-1H-inden-4-yl]propanoate. 3-Hydroxy-5,9,17-trioxo-4,5:9,10-disecoandrosta-1(10),2-dien-4-oate + H2O <=> 3-[(3aS,4S,7aS)-7a-Methyl-1,5-dioxo-octahydro-1H-inden-4-yl]propanoate + (2Z,4Z)-2-Hydroxyhexa-2,4-dienoate (R09883, EC 3.7.1.17). Catalysed by 4,5:9,10-diseco-3-hydroxy-5,9,17-trioxoandrosta-1(10),2-diene-4-oate hydrolase: UC34_07060.
3-[(3aS,4S,7aS)-7a-Methyl-1,5-dioxo-octahydro-1H-inden-4-yl]propanoate <=> 3-[(3aS,4S,7aS)-7a-Methyl-1,5-dioxo-octahydro-1H-inden-4-yl]propanoyl-CoA. ATP + 3-[(3aS,4S,7aS)-7a-Methyl-1,5-dioxo-octahydro-1H-inden-4-yl]propanoate + CoA <=> AMP + Diphosphate + 3-[(3aS,4S,7aS)-7a-Methyl-1,5-dioxo-octahydro-1H-inden-4-yl]propanoyl-CoA (R10769, EC 6.2.1.41). Catalysed by HIP---CoA ligase: UC34_06910.
Thymine <=> Thymidine. Thymidine + Orthophosphate <=> Thymine + 2-Deoxy-D-ribose 1-phosphate (R01570, EC 2.4.2.2). Catalysed by purine/pyrimidine-nucleoside phosphorylase: UC34_19480.
dTTP <=> dTMP. dTTP + H2O <=> dTMP + Diphosphate (R11323, EC 3.6.1.-). Catalysed by nucleoside triphosphate pyrophosphatase: UC34_18850.
Thymidine <=> dTMP. dTMP + H2O <=> Thymidine + Orthophosphate (R01569, EC 3.1.3.5). Catalysed by 5'-nucleotidase: UC34_04290; 5'/3'-nucleotidase: UC34_09770.
7,8-Diaminononanoate <=> 8-Amino-7-(carboxyamino)nonanoate. 7,8-Diaminononanoate + CO2 <=> 8-Amino-7-(carboxyamino)nonanoate (R12933, EC 6.3.3.3). Catalysed by dethiobiotin synthetase: UC34_02145.
3-Hydroxypimeloyl-CoA <=> 3-Oxopimeloyl-CoA. 3-Hydroxypimeloyl-CoA + NAD+ <=> 3-Oxopimeloyl-CoA + NADH + H+ (R05305, EC 1.1.1.35). Catalysed by 3-hydroxyacyl-CoA dehydrogenase: UC34_04405, UC34_13745.
3-Oxopimeloyl-CoA <=> Glutaryl-CoA. 3-Oxopimeloyl-CoA + CoA <=> Glutaryl-CoA + Acetyl-CoA (R05586, EC 2.3.1.16). Catalysed by acetyl-CoA acyltransferase: UC34_06780, UC34_06975, UC34_04410, UC34_12325.
Biotin <=> Biotinyl-5'-AMP. ATP + Biotin <=> Diphosphate + Biotinyl-5'-AMP (R01074, EC 6.3.4.15). Catalysed by BirA family transcriptional regulator, biotin operon repressor / biotin---[acetyl-CoA-carboxylase] ligase: UC34_02405.
Biotinyl-5'-AMP <=> Holo-[carboxylase]. Biotinyl-5'-AMP + Apo-[carboxylase] <=> AMP + Holo-[carboxylase] (R05145, EC 6.3.4.15). Catalysed by BirA family transcriptional regulator, biotin operon repressor / biotin---[acetyl-CoA-carboxylase] ligase: UC34_02405.
(S)-Ureidoglycine <=> (S)-Ureidoglycolate. (S)-Ureidoglycine + H2O <=> (S)-Ureidoglycolate + Ammonia (R05554, EC 3.5.3.26). Catalysed by (S)-ureidoglycine aminohydrolase: UC34_13020.
(S)-Ureidoglycolate <=> Urea. (S)-Ureidoglycolate <=> Glyoxylate + Urea (R00776, EC 4.3.2.3). Catalysed by ureidoglycolate lyase: UC34_11305, UC34_16555.
Urea <=> HCO3-. Urea + 2 H2O <=> HCO3- + 2 Ammonia (R13420, EC 3.5.1.5). Catalysed by urease subunit alpha: UC34_01560; urease subunit beta: UC34_01565; urease subunit gamma: UC34_01575.
HCO3- <=> CO2. HCO3- + H+ <=> CO2 + H2O (R10092, EC 4.2.1.1). Catalysed by carbonic anhydrase: UC34_02190, UC34_15385; carbonic anhydrase: UC34_09035.
alpha-Maltose 1-phosphate <=> Amylose. alpha-Maltose 1-phosphate + Amylose(n) <=> Orthophosphate + Amylose(n+2) (R09994, EC 2.4.99.16). Catalysed by starch synthase (maltosyl-transferring): UC34_12410.
Starch <=> Dextrin. Starch <=> Dextrin + Maltose (R02112, EC 3.2.1.1). Catalysed by maltose alpha-D-glucosyltransferase / alpha-amylase: UC34_12415.
Maltodextrin <=> Maltose. Maltodextrin + H2O <=> Maltose (R11262, EC 3.2.1.1). Catalysed by maltose alpha-D-glucosyltransferase / alpha-amylase: UC34_12415.
Maltose <=> alpha,alpha-Trehalose (R01557, EC 5.4.99.16). Catalysed by maltose alpha-D-glucosyltransferase / alpha-amylase: UC34_12415.
Maltose <=> D-Glucose. Amylose + n D-Glucose <=> n Maltose (R05196, EC 2.4.1.25). Catalysed by 4-alpha-glucanotransferase: UC34_12435.
Tetrahydrobiopterin <=> 4a-Hydroxytetrahydrobiopterin. L-Phenylalanine + Tetrahydrobiopterin + Oxygen <=> L-Tyrosine + 4a-Hydroxytetrahydrobiopterin (R07211, EC 1.14.16.1). Catalysed by phenylalanine-4-hydroxylase: UC34_24430.
4a-Hydroxytetrahydrobiopterin <=> Dihydrobiopterin. 4a-Hydroxytetrahydrobiopterin <=> Dihydrobiopterin + H2O (R04734, EC 4.2.1.96). Catalysed by 4a-hydroxytetrahydrobiopterin dehydratase: UC34_24435.
Tetrahydrobiopterin <=> 7,8-Dihydrobiopterin. Tetrahydrobiopterin + NADP+ <=> 7,8-Dihydrobiopterin + NADPH + H+ (R11765, EC 1.5.1.3). Catalysed by dihydrofolate reductase: UC34_08585.
O-Acetyl-L-serine <=> S-Sulfo-L-cysteine. O-Acetyl-L-serine + Thiosulfate <=> S-Sulfo-L-cysteine + Acetate (R03132, EC 2.5.1.144). Catalysed by S-sulfo-L-cysteine synthase (O-acetyl-L-serine-dependent): UC34_06390.
Naringenin <=> Naringenin 7-O-beta-D-glucoside. Naringenin 7-O-beta-D-glucoside + H2O <=> Naringenin + beta-D-Glucose (R13081, EC 3.2.1.21). Catalysed by beta-glucosidase: UC34_03930.
(S)-4-Hydroxymandelonitrile <=> Dhurrin. Dhurrin + H2O <=> (S)-4-Hydroxymandelonitrile + beta-D-Glucose (R10035, EC 3.2.1.21). Catalysed by beta-glucosidase: UC34_03930.
Galactosylceramide <=> Sulfatide. Sulfatide + H2O <=> Galactosylceramide + Sulfate (R04856, EC 3.1.6.1). Catalysed by arylsulfatase: UC34_12110.
Reduced FMN <=> FMN. Reduced FMN + NADP+ <=> FMN + NADPH + H+ (R05706, EC 1.5.1.38). Catalysed by FMN reductase: UC34_09500.
Reduced FMN <=> Dimethylbenzimidazole. Reduced FMN + Oxygen <=> Dimethylbenzimidazole + D-Erythrose 4-phosphate + H2O (R09083, EC 1.13.11.79). Catalysed by 5,6-dimethylbenzimidazole synthase: UC34_18630.
Reduced FMN <=> Prenylated FMNH2. Dimethylallyl phosphate + Reduced FMN <=> Prenylated FMNH2 + Orthophosphate (R11225, EC 2.5.1.129). Catalysed by flavin prenyltransferase: UC34_22110.
2-Hydroxyhepta-2,4-dienedioate <=> 2,4-Dihydroxyhept-2-enedioate. 2-Hydroxyhepta-2,4-dienedioate + H2O <=> 2,4-Dihydroxyhept-2-enedioate (R06897, EC 4.2.1.-). Catalysed by 2-oxo-hept-3-ene-1,7-dioate hydratase: UC34_23095.
2-Oxohept-3-enedioate <=> 2,4-Dihydroxyhept-2-enedioate. 2-Oxohept-3-enedioate + H2O <=> 2,4-Dihydroxyhept-2-enedioate (R04132, EC 4.2.1.-). Catalysed by 2-oxo-hept-3-ene-1,7-dioate hydratase: UC34_23095.
S-(Hydroxymethyl)glutathione <=> S-Formylglutathione. S-(Hydroxymethyl)glutathione + NAD+ <=> S-Formylglutathione + NADH + H+ (R06983, EC 1.1.1.284). Catalysed by S-(hydroxymethyl)glutathione dehydrogenase / alcohol dehydrogenase: UC34_20585.
S-Formylglutathione <=> Formate. S-Formylglutathione + H2O <=> Formate + Glutathione (R00527, EC 3.1.2.12). Catalysed by S-formylglutathione hydrolase: UC34_10215.
D-Galacturonate <=> D-Galactaro-1,5-lactone. D-Galacturonate + NAD+ <=> D-Galactaro-1,5-lactone + NADH + H+ (R10841, EC 1.1.1.203). Catalysed by uronate dehydrogenase: UC34_22705.
Molybdoenzyme molybdenum cofactor <=> Guanylyl molybdenum cofactor. Molybdoenzyme molybdenum cofactor + GTP <=> Guanylyl molybdenum cofactor + Diphosphate (R11581, EC 2.7.7.77). Catalysed by molybdenum cofactor guanylyltransferase: UC34_20310.
Molybdoenzyme molybdenum cofactor <=> Cytidylyl molybdenum cofactor. Molybdoenzyme molybdenum cofactor + CTP <=> Cytidylyl molybdenum cofactor + Diphosphate (R11582, EC 2.7.7.76). Catalysed by molybdenum cofactor cytidylyltransferase: UC34_04300.
5-Oxoproline <=> L-Glutamate. ATP + 5-Oxoproline + 2 H2O <=> ADP + Orthophosphate + L-Glutamate (R00251, EC 3.5.2.9). Catalysed by 5-oxoprolinase (ATP-hydrolysing): UC34_23415; 5-oxoprolinase (ATP-hydrolysing) subunit A: UC34_01655; 5-oxoprolinase (ATP-hydrolysing) subunit B: UC34_01665; 5-oxoprolinase (ATP-hydrolysing) subunit C: UC34_01660.
Propanoate <=> Propanoyl-CoA. ATP + Propanoate + CoA <=> AMP + Diphosphate + Propanoyl-CoA (R00925, EC 6.2.1.1, 6.2.1.17). Catalysed by acetyl-CoA synthetase: UC34_04915, UC34_07590, UC34_14590, UC34_15325; propionyl-CoA synthetase: UC34_16615.
myo-Inositol 4-phosphate <=> myo-Inositol. myo-Inositol 4-phosphate + H2O <=> myo-Inositol + Orthophosphate (R01186, EC 3.1.3.25). Catalysed by myo-inositol-1(or 4)-monophosphatase: UC34_09530.
Agmatine <=> N-Carbamoylputrescine. Agmatine + H2O <=> N-Carbamoylputrescine + Ammonia (R01416, EC 3.5.3.12). Catalysed by agmatine deiminase: UC34_00740.
4-Aminobutyraldehyde <=> 4-Aminobutanoate. 4-Aminobutyraldehyde + NADP+ + H2O <=> 4-Aminobutanoate + NADPH + H+ (R01986, EC 1.2.1.3). Catalysed by aldehyde dehydrogenase (NAD+): UC34_06650, UC34_11385, UC34_17115.
4-Aminobutyraldehyde <=> 4-Aminobutanoate. 4-Aminobutyraldehyde + NAD+ + H2O <=> 4-Aminobutanoate + NADH + H+ (R02549, EC 1.2.1.3). Catalysed by aldehyde dehydrogenase (NAD+): UC34_06650, UC34_11385, UC34_17115.
5-Hydroxy-N-formylkynurenine <=> 5-Hydroxykynurenine. 5-Hydroxy-N-formylkynurenine + H2O <=> 5-Hydroxykynurenine + Formate (R04911, EC 3.5.1.9). Catalysed by arylformamidase: UC34_17865.
3,4-Dihydroxymandelaldehyde <=> 3,4-Dihydroxyphenylethyleneglycol. 3,4-Dihydroxyphenylethyleneglycol + NAD+ <=> 3,4-Dihydroxymandelaldehyde + NADH + H+ (R04880, EC 1.1.1.1). Catalysed by S-(hydroxymethyl)glutathione dehydrogenase / alcohol dehydrogenase: UC34_20585; alcohol dehydrogenase, propanol-preferring: UC34_25075; alcohol dehydrogenase: UC34_22295.
Creatinine <=> N-Methylhydantoin. Creatinine + H2O <=> N-Methylhydantoin + Ammonia (R02922, EC 3.5.4.21). Catalysed by cytosine/creatinine deaminase: UC34_13040.
L-Glutamate 5-semialdehyde <=> L-Glutamate. L-Glutamate 5-semialdehyde + NAD+ + H2O <=> L-Glutamate + NADH + H+ (R00245, EC 1.2.1.88). Catalysed by RHH-type transcriptional regulator, proline utilization regulon repressor / proline dehydrogenase / delta 1-pyrroline-5-carboxylate dehydrogenase: putA.
Parapyruvate <=> Pyruvate. Parapyruvate <=> 2 Pyruvate (R00008, EC 4.1.3.17). Catalysed by 4-hydroxy-4-methyl-2-oxoglutarate aldolase: UC34_01415.
sn-Glycerol 3-phosphate <=> Glycerone phosphate. sn-Glycerol 3-phosphate + NAD+ <=> Glycerone phosphate + NADH + H+ (R00842, EC 1.1.1.94). Catalysed by glycerol-3-phosphate dehydrogenase (NAD(P)+): UC34_02635.
sn-Glycerol 3-phosphate <=> Glycerone phosphate. sn-Glycerol 3-phosphate + NADP+ <=> Glycerone phosphate + NADPH + H+ (R00844, EC 1.1.1.94). Catalysed by glycerol-3-phosphate dehydrogenase (NAD(P)+): UC34_02635.
sn-Glycerol 3-phosphate <=> Glycerol. ATP + Glycerol <=> ADP + sn-Glycerol 3-phosphate (R00847, EC 2.7.1.30). Catalysed by glycerol kinase: UC34_15745.
sn-Glycerol 3-phosphate <=> Glycerone phosphate. sn-Glycerol 3-phosphate + FAD <=> Glycerone phosphate + FADH2 (R00848, EC 1.1.5.3). Catalysed by glycerol-3-phosphate dehydrogenase: UC34_15750.
sn-Glycerol 3-phosphate <=> 1-Acyl-sn-glycerol 3-phosphate. Acyl phosphate + sn-Glycerol 3-phosphate <=> 1-Acyl-sn-glycerol 3-phosphate + Orthophosphate (R12241, EC 2.3.1.275). Catalysed by acyl phosphate:glycerol-3-phosphate acyltransferase: UC34_19500.
1,2-Diacyl-sn-glycerol <=> Phosphatidate. ATP + 1,2-Diacyl-sn-glycerol <=> ADP + Phosphatidate (R02240, EC 2.7.1.107). Catalysed by diacylglycerol kinase (ATP): UC34_15165.
cis-4-Hydroxy-D-proline <=> 1-Pyrroline-4-hydroxy-2-carboxylate. cis-4-Hydroxy-D-proline + Oxygen <=> 1-Pyrroline-4-hydroxy-2-carboxylate + Hydrogen peroxide (R04221, EC 1.4.3.3). Catalysed by D-amino-acid oxidase: UC34_02690.
Phytic acid <=> Inositol 1,2,3,5,6-pentakisphosphate. Phytic acid + H2O <=> Inositol 1,2,3,5,6-pentakisphosphate + Orthophosphate (R03372, EC 3.1.3.26). Catalysed by 4-phytase / acid phosphatase: UC34_03875.
Phosphatidylethanolamine <=> Phosphatidate. Phosphatidylethanolamine + H2O <=> Ethanolamine + Phosphatidate (R02051, EC 3.1.4.4). Catalysed by phospholipase D1/2: UC34_13150.
CDP-diacylglycerol <=> Phosphatidylglycerophosphate. CDP-diacylglycerol + sn-Glycerol 3-phosphate <=> CMP + Phosphatidylglycerophosphate (R01801, EC 2.7.8.5). Catalysed by CDP-diacylglycerol---glycerol-3-phosphate 3-phosphatidyltransferase: UC34_20135.
Phosphatidylglycerophosphate <=> Phosphatidylglycerol. Phosphatidylglycerophosphate + H2O <=> Phosphatidylglycerol + Orthophosphate (R02029, EC 3.1.3.27). Catalysed by phosphatidylglycerophosphatase A: UC34_21420.
Cardiolipin <=> Phosphatidylglycerol. 2 Phosphatidylglycerol <=> Cardiolipin + Glycerol (R07390, EC 2.7.8.-). Catalysed by cardiolipin synthase A/B: UC34_04390, UC34_10975.
Cardiolipin <=> Phosphatidylglycerol. Phosphatidylglycerol + Phosphatidylethanolamine <=> Cardiolipin + Ethanolamine (R11062, EC 2.7.8.-). Catalysed by cardiolipin synthase C: UC34_23210.
D-Glucose 6-phosphate <=> D-Glucose. ATP + D-Glucose <=> ADP + D-Glucose 6-phosphate (R00299, EC 2.7.1.2). Catalysed by glucokinase: UC34_05890.
D-Glucose 6-phosphate <=> D-Fructose 6-phosphate (R00771, EC 5.3.1.9). Catalysed by glucose-6-phosphate isomerase: UC34_13840.
D-Ornithine <=> 5-Amino-2-oxopentanoic acid. D-Ornithine + H2O + Oxygen <=> 5-Amino-2-oxopentanoic acid + Ammonia + Hydrogen peroxide (R02457, EC 1.4.3.3). Catalysed by D-amino-acid oxidase: UC34_02690.
D-Ornithine <=> 5-Amino-2-oxopentanoic acid. D-Ornithine + 2-Oxo acid <=> 5-Amino-2-oxopentanoic acid + D-Amino acid (R02459, EC 2.6.1.21). Catalysed by D-alanine transaminase: UC34_02455.
Glutathione <=> Cys-Gly. Glutathione + H2O <=> Cys-Gly + L-Glutamate (R00494, EC 3.4.19.13). Catalysed by gamma-glutamyltranspeptidase / glutathione hydrolase: UC34_05280, UC34_05355.
Cys-Gly <=> Glycine + L-Cysteine. Cys-Gly + H2O <=> L-Cysteine + Glycine (R00899, EC 3.4.11.1, 3.4.11.2). Catalysed by leucyl aminopeptidase: UC34_06205; aminopeptidase N: UC34_16915.
Glutathione <=> (5-L-Glutamyl)-L-amino acid. Glutathione + L-Amino acid <=> Cys-Gly + (5-L-Glutamyl)-L-amino acid (R01262, EC 2.3.2.2). Catalysed by gamma-glutamyltranspeptidase / glutathione hydrolase: UC34_05280, UC34_05355.
Glutathione <=> R-S-Glutathione. RX + Glutathione <=> Halide + R-S-Glutathione (R03522, EC 2.5.1.18). Catalysed by glutathione S-transferase: UC34_00665, UC34_01685, UC34_01870, UC34_03355, UC34_04110, UC34_04205, UC34_07310, UC34_08000, UC34_09280.
R-S-Glutathione <=> R-S-Cysteinylglycine. R-S-Glutathione + H2O <=> R-S-Cysteinylglycine + L-Glutamate (R03916, EC 2.3.2.2). Catalysed by gamma-glutamyltranspeptidase / glutathione hydrolase: UC34_05280, UC34_05355.
R-S-Cysteinylglycine <=> S-Substituted L-cysteine. R-S-Cysteinylglycine + H2O <=> S-Substituted L-cysteine + Glycine (R04951, EC 3.4.11.1, 3.4.11.2). Catalysed by leucyl aminopeptidase: UC34_06205; aminopeptidase N: UC34_16915.
Glutathione disulfide <=> Glutathione. 2 Glutathione + NADP+ <=> Glutathione disulfide + NADPH + H+ (R00115, EC 1.8.1.7). Catalysed by glutathione reductase (NADPH): UC34_11560.
Glutathione <=> 5-Oxoproline + Cys-Gly. Glutathione <=> Cys-Gly + 5-Oxoproline (R11861, EC 4.3.2.7). Catalysed by glutathione-specific gamma-glutamylcyclotransferase: UC34_21175.
Glutathione disulfide <=> Glutathione. Hydrogen peroxide + 2 Glutathione <=> Glutathione disulfide + 2 H2O (R00274, EC 1.11.1.9). Catalysed by glutathione peroxidase: UC34_06035, UC34_19820.
L-Fuculose 1-phosphate <=> Glycerone phosphate. L-Fuculose 1-phosphate <=> Glycerone phosphate + (S)-Lactaldehyde (R02262, EC 4.1.2.17). Catalysed by L-fuculose-phosphate aldolase: UC34_03165.
Nitroalkane <=> Nitrite. Ethylnitronate + Oxygen + Reduced FMN <=> Acetaldehyde + Nitrite + FMN + H2O (R00025, EC 1.13.12.16). Catalysed by nitronate monooxygenase: UC34_02050, UC34_07335, UC34_11750, UC34_11755.
Peptide <=> L-Proline. Peptide + H2O <=> L-Proline + Peptide (R00135, EC 3.4.11.5). Catalysed by proline iminopeptidase: UC34_10910.
(R)-Malate <=> Pyruvate. (R)-Malate + NAD+ <=> Pyruvate + CO2 + NADH + H+ (R00215, EC 1.1.1.83). Catalysed by tartrate dehydrogenase/decarboxylase / D-malate dehydrogenase: UC34_03940.
4-Carboxy-4-hydroxy-2-oxoadipate <=> Oxaloacetate. 4-Carboxy-4-hydroxy-2-oxoadipate <=> Oxaloacetate + Pyruvate (R00350, EC 4.1.3.17). Catalysed by 4-hydroxy-4-methyl-2-oxoglutarate aldolase: UC34_01415.
